Organism: Homo sapiens
Category: Metabolic

## Reactions and transport
1. NADH + Dihydroxyacetone phosphate + Hydrogen Ion => NAD + Glycerol 3-phosphate; catalyst: Glycerol-3-phosphate dehydrogenase [NAD(+)], cytoplasmic (GPD1)
2. Oleoyl-CoA + Glycerol 3-phosphate => Coenzyme A + LPA(18:1(9Z)/0:0); catalyst: Glycerol-3-phosphate acyltransferase 1, mitochondrial (GPAM)
3. LPA(18:1(9Z)/0:0) + Myristoleoyl-CoA => Coenzyme A + PA(18:1(9Z)/14:1(9Z)); catalyst: 1-acyl-sn-glycerol-3-phosphate acyltransferase alpha (AGPAT1)
4. PA(18:1(9Z)/14:1(9Z)) + Water => DG(18:1(9Z)/14:1(9Z)/0:0) + Phosphate; catalyst: Phosphatidate phosphatase LPIN1 (LPIN1)
5. DG(18:1(9Z)/14:1(9Z)/0:0) + Adrenoyl-CoA => Coenzyme A + TG(18:1(9Z)/14:1(9Z)/22:4(7Z,10Z,13Z,16Z)); catalyst: Diacylglycerol O-acyltransferase 1 (DGAT1)

## Linked pathways
Glycolysis via Dihydroxyacetone phosphate

## Proteins
Glycerol-3-phosphate acyltransferase 1, mitochondrial (GPAM, Q9HCL2); Glycerol-3-phosphate dehydrogenase [NAD(+)], cytoplasmic (GPD1, P21695); 1-acyl-sn-glycerol-3-phosphate acyltransferase alpha (AGPAT1, Q99943); Diacylglycerol O-acyltransferase 1 (DGAT1, O75907); Phosphatidate phosphatase LPIN1 (LPIN1, Q14693)

## Metabolites
Adrenoyl-CoA; Coenzyme A; DG(18:1(9Z)/14:1(9Z)/0:0); Dihydroxyacetone phosphate; Glycerol 3-phosphate; Hydrogen Ion; LPA(18:1(9Z)/0:0); Myristoleoyl-CoA; NAD; NADH; Oleoyl-CoA; PA(18:1(9Z)/14:1(9Z)); Phosphate; TG(18:1(9Z)/14:1(9Z)/22:4(7Z,10Z,13Z,16Z)); Water

## Description
A triglyceride (TG, triacylglycerol, TAG, or triacylglyceride) is an ester derived from glycerol and three fatty acids. Triglycerides are the main constituents of body fat in humans and other animals, as well as vegetable fat. They are also present in the blood to enable the bidirectional transference of adipose fat and blood glucose from the liver, and are a major component of human skin oils. (Wikipedia) De novo biosynthesis of triglycerides is also known as the phosphatidic acid pathway, and it is mainly associated with the liver and adipose tissue. All membrane-localized enzymes are coloured dark green in the image. First, dihydroxyacetone phosphate (or glycerone phosphate) from glycolysis is used by the cytosolic enzyme glycerol-3-phosphate dehydrogenase [NAD(+)] to synthesize sn-glycerol 3-phosphate. Second, the mitochondrial outer membrane enzyme glycerol-3-phosphate acyltransferase esterifies an acyl-group to the sn-1 position of sn-glycerol 3-phosphate to form 1-acyl-sn-glycerol 3-phosphate (lysophosphatidic acid or LPA). The next three steps are localized to the endoplasmic reticulum membrane. The enzyme 1-acyl-sn-glycerol-3-phosphate acyltransferase converts LPA into phosphatidic acid (1,2-diacyl-sn-glycerol 3-phosphate) by esterifying an acyl-group to the sn-2 position of the glycerol backbone. Next, magnesium-dependent phosphatidate phosphatase catalyzes the conversion of phosphatidic acid into diacylglycerol. Last, the enzyme diacylglycerol O-acyltransferase synthesizes triacylglycerol from diacylglycerol and a fatty acyl-CoA.

## References
PMID 18238778, PMID 21873652, PMID 16214399, PMID 8944226, PMID 24549054, PMID 7772607, PMID 14702039, PMID 17974005

Pathway: De Novo Triacylglycerol Biosynthesis TG(18:1(9Z)/14:1(9Z)/22:4(7Z,10Z,13Z,16Z)) (SMP0022255, PW023130)